One subsystem of AGORA2 Escherichia coli P0304777 12, a genome-scale metabolic model of Escherichia coli P0304777 12, version 2.01: 20 reactions and 15 genes.

- Maltose + maltotriose -> D-glucose + Maltotetraose in the cytosol. Amylomaltase (maltotriose) (EC 2.4.1.25), encoded by ECP030477712_RS18130.
- Maltose + hydrogenphosphate <-> beta D-Glucose 1-phosphate + D-glucose in the cytosol. Maltose phosphorylase (EC 2.4.1.8), encoded by ECP030477712_RS07185 and ECP030477712_RS07185.
- hydrogenphosphate + Trehalose <-> beta D-Glucose 1-phosphate + D-glucose in the cytosol. alpha,alpha-Trehalose:orthophosphate beta-D-glucosyltransferase (EC 2.4.1.64), encoded by ECP030477712_RS07185 and ECP030477712_RS07185.
- Maltose + Maltotetraose -> D-glucose + maltopentaose in the cytosol. Amylomaltase (maltotetraose) (EC 2.4.1.25), encoded by ECP030477712_RS18130.
- Maltose + maltopentaose -> D-glucose + Maltohexaose in the cytosol. Amylomaltase (maltopentaose) (EC 2.4.1.25), encoded by ECP030477712_RS18130.
- Maltose + Maltohexaose -> D-glucose + maltoheptaose in the cytosol. Amylomaltase (maltohexaose) (EC 2.4.1.25), encoded by ECP030477712_RS18130.
- maltoheptaose + hydrogenphosphate <-> D-Glucose 1-phosphate + Maltohexaose in the cytosol. Maltodextrin phosphorylase (maltoheptaose) (EC 2.4.1.1), encoded by ECP030477712_RS18135.
- maltopentaose + hydrogenphosphate <-> D-Glucose 1-phosphate + Maltotetraose in the cytosol. Maltodextrin phosphorylase (maltopentaose) (EC 2.4.1.1), encoded by ECP030477712_RS18135.
- Maltohexaose + hydrogenphosphate <-> D-Glucose 1-phosphate + maltopentaose in the cytosol. Maltodextrin phosphorylase (maltohexaose) (EC 2.4.1.1), encoded by ECP030477712_RS18135.
- cellobiose + Water <-> 2 beta D-glucose in the cytosol. 1,4-beta-D-Glucan glucohydrolase, reversible (EC 3.2.1.21), encoded by ECP030477712_RS11280.
- ADP alpha-D-glucoside(2-) -> ADP + Glycogen + proton in the cytosol. glycogen synthase (ADPGlc) (EC 2.4.1.21), encoded by ECP030477712_RS18205.
- Glycogen + hydrogenphosphate -> D-Glucose 1-phosphate in the cytosol. glycogen phosphorylase, encoded by ECP030477712_RS18135 or ECP030477712_RS18200.
- Water + Maltose -> 2 D-glucose in the cytosol. Alpha-Glucosidase (EC 3.2.1.20), encoded by ECP030477712_RS01920.
- Water + Maltose 6-phosphate -> D-Glucose 6-phosphate + D-glucose in the cytosol. maltose-6-phosphate hydrolase (EC 3.2.1.122), encoded by ECP030477712_RS19875.
- D-Glucose 6-phosphate + UDPglucose -> proton + alpha,alpha-Trehalose 6-phosphate + UDP in the cytosol. alpha,alpha-trehalose-phosphate synthase (UDP-forming) (EC 2.4.1.15), encoded by ECP030477712_RS09960.
- Water + alpha,alpha-Trehalose 6-phosphate -> D-Glucose 6-phosphate + D-glucose in the cytosol. trehalose-6-phosphate hydrolase (EC 3.2.1.93), encoded by ECP030477712_RS22895.
- Water + alpha,alpha-Trehalose 6-phosphate -> hydrogenphosphate + Trehalose in the cytosol. trehalose-phosphatase (EC 3.1.3.12), encoded by ECP030477712_RS09965.
- Water + Trehalose -> 2 D-glucose in the cytosol. Alpha, Alpha-Trehalase (EC 3.2.1.28), encoded by ECP030477712_RS06135 or ECP030477712_RS18760.
- Acetyl-CoA + Maltose <-> Acetyl-maltose + Coenzyme A in the cytosol. maltose O-acetyltransferase (EC 2.3.1.79), encoded by ECP030477712_RS02205.
- Water + UDPglucose -> D-Glucose 1-phosphate + 2 proton + UMP in the cytosol. UDPglucose Pyrophosphohydrolase (EC 3.6.1.45, 3.6.1.8, 3.6.1.9), encoded by ECP030477712_RS02315.

Subsystem: Starch and sucrose metabolism